Alcanivorax-pacificus (paromita98/RECONSTRUCTION-OF-GENOME-SCALE-METABOLIC-MODEL): heterolactic fermentation
Organism: Isoalcanivorax pacificus
47 reactions and 10 genes.

- ATP + D-Glucose → H+ + ADP + D-glucose-6-phosphate in the cytosol. ATP:D-glucose 6-phosphotransferase (EC 2.7.1.1, 2.7.1.2), no gene assigned. KEGG R00299; MetaNetX MNXR100612.
- D-glucose-6-phosphate ⇌ D-fructose-6-phosphate in the cytosol. D-glucose-6-phosphate aldose-ketose-isomerase (EC 5.3.1.9), encoded by NZ_CP004387_1_2322326_2320737. KEGG R00771; MetaNetX MNXR106678.
- beta-D-Glucose 6-phosphate ⇌ D-fructose-6-phosphate in the cytosol. beta-D-Glucose 6-phosphate ketol-isomerase (EC 5.3.1.9), encoded by NZ_CP004387_1_2322326_2320737.
- NADP + D-glucose-6-phosphate ⇌ H+ + NADPH + 6-phospho-D-glucono-1-5-lactone in the cytosol. D-glucose-6-phosphate:NADP+ 1-oxidoreductase (EC 1.1.1.49), no gene assigned. KEGG R00835; MetaNetX MNXR99907.
- NADP + beta-D-Glucose 6-phosphate ⇌ H+ + NADPH + 6-phospho-D-glucono-1-5-lactone in the cytosol. beta-D-Glucose-6-phosphate:NADP+ 1-oxoreductase (EC 1.1.1.49), no gene assigned. KEGG R02736; MetaNetX MNXR99903.
- NADP + 6-O-phosphonato-alpha-D-glucopyranose ⇌ H+ + NADPH + 6-phospho-D-glucono-1-5-lactone in the cytosol. D-glucose-6-phosphate:NADP+ 1-oxidoreductase (EC 1.1.1.49), no gene assigned.
- D-glucose-6-phosphate ⇌ beta-D-Glucose 6-phosphate in the cytosol. alpha-D-Glucose 6-phosphate ketol-isomerase (EC 5.3.1.9), encoded by NZ_CP004387_1_2322326_2320737.
- 2-Phospho-D-glycerate ⇌ H2O + Phosphoenolpyruvate in the cytosol. 2-phospho-D-glycerate hydro-lyase (phosphoenolpyruvate-forming) (EC 4.2.1.11), encoded by NZ_CP004387_1_2719934_2718657. KEGG R00658; MetaNetX MNXR97932.
- H+ + ADP + Phosphoenolpyruvate → Pyruvate + ATP in the cytosol. ATP:pyruvate 2-O-phosphotransferase (EC 2.7.1.40), encoded by NZ_CP004387_1_3834205_3835647. KEGG R00200; MetaNetX MNXR103371.
- NAD + D-Lactate ⇌ H+ + Pyruvate + NADH in the cytosol. (R)-Lactate:NAD+ oxidoreductase (EC 1.1.1.28), no gene assigned. KEGG R00704; MetaNetX MNXR101037.
- H+ + Phosphoenolpyruvate + GDP → Pyruvate + GTP in the cytosol. GTP:pyruvate 2-O-phosphotransferase (EC 2.7.1.40), encoded by NZ_CP004387_1_3834205_3835647. KEGG R00430; MetaNetX MNXR100460.
- H+ + Phosphoenolpyruvate + CDP → Pyruvate + CTP in the cytosol. CTP:pyruvate 2-O-phosphotransferase (EC 2.7.1.40), encoded by NZ_CP004387_1_3834205_3835647. KEGG R00572; MetaNetX MNXR103373.
- H+ + UDP + Phosphoenolpyruvate → Pyruvate + UTP in the cytosol. UTP:pyruvate 2-O-phosphotransferase (EC 2.7.1.40), encoded by NZ_CP004387_1_3834205_3835647. KEGG R00659; MetaNetX MNXR103372.
- H+ + Phosphoenolpyruvate + IDP → Pyruvate + ITP in the cytosol. ITP:pyruvate 2-O-phosphotransferase (EC 2.7.1.40), encoded by NZ_CP004387_1_3834205_3835647. KEGG R00724; MetaNetX MNXR103374.
- H+ + Phosphoenolpyruvate + dADP → Pyruvate + dATP in the cytosol. dATP:pyruvate 2-O-phosphotransferase (EC 2.7.1.40), encoded by NZ_CP004387_1_3834205_3835647. KEGG R01138; MetaNetX MNXR97145.
- H+ + Phosphoenolpyruvate + dGDP → Pyruvate + dGTP in the cytosol. dGTP:pyruvate 2-O-phosphotransferase (EC 2.7.1.40), encoded by NZ_CP004387_1_3834205_3835647. KEGG R01858; MetaNetX MNXR95613.
- H+ + Phosphoenolpyruvate + NDP → Pyruvate + NTP in the cytosol. NTP:pyruvate O2-phosphotransferase (EC 2.7.1.40), encoded by NZ_CP004387_1_3834205_3835647. KEGG R02320; MetaNetX MNXR107441.
- NAD + Ethanol ⇌ H+ + NADH + Acetaldehyde in the cytosol. Ethanol:NAD+ oxidoreductase (EC 1.1.1.1), no gene assigned. KEGG R00754; MetaNetX MNXR95725.
- NAD + CoA + Acetaldehyde ⇌ H+ + NADH + Acetyl-CoA in the cytosol. acetaldehyde:NAD+ oxidoreductase (CoA-acetylating) (EC 1.2.1.10), encoded by NZ_CP004387_1_1558581_1559489 or NZ_CP004387_1_3024829_3025746. KEGG R00228; MetaNetX MNXR95210.
- Phosphate + Acetyl-CoA ⇌ CoA + Acetylphosphate in the cytosol. acetyl-CoA:phosphate acetyltransferase (EC 2.3.1.8), no gene assigned. KEGG R00230; MetaNetX MNXR103319.
- NAD + Glycerol ⇌ H+ + NADH + D-Glyceraldehyde in the cytosol. Glycerol:NAD+ oxidoreductase (EC 1.1.1.1), no gene assigned. KEGG R01036; MetaNetX MNXR95709.
- Phosphate + NAD + Glyceraldehyde3-phosphate ⇌ H+ + NADH + 1,3-Bisphospho-D-glycerate in the cytosol. D-Glyceraldehyde-3-phosphate:NAD+ oxidoreductase(phosphorylating) (EC 1.2.1.12), encoded by NZ_CP004387_1_178389_179402 or NZ_CP004387_1_2243394_2241985. KEGG R01061; MetaNetX MNXR100040.
- ATP + 3-Phosphoglycerate ⇌ ADP + 1,3-Bisphospho-D-glycerate in the cytosol. ATP:3-phospho-D-glycerate 1-phosphotransferase (EC 2.7.2.3), encoded by NZ_CP004387_1_179544_180698. KEGG R01512; MetaNetX MNXR102538.
- NAD + CoA + Butanal ⇌ H+ + NADH + Butyryl-CoA in the cytosol. butanal:NAD+ oxidoreductase (CoA-acylating) (EC 1.2.1.10), encoded by NZ_CP004387_1_1558581_1559489 or NZ_CP004387_1_3024829_3025746. KEGG R01172; MetaNetX MNXR96320.
- H2O + DPG → Phosphate + 2 H+ + 3-Phosphoglycerate in the cytosol. 2,3-bisphospho-D-glycerate 2-phosphohydrolase (EC 5.4.2.11, 3.1.3.13), encoded by NZ_CP004387_1_2409126_2409860.
- 2-Phospho-D-glycerate ⇌ 3-Phosphoglycerate in the cytosol. 2-Phospho-D-glycerate 2,3-phosphomutase (EC 5.4.2.11, 3.1.3.13), encoded by NZ_CP004387_1_2409126_2409860. KEGG R01518; MetaNetX MNXR102547.
- D-Ribulose5-phosphate ⇌ D-Xylulose5-phosphate in the cytosol. D-Ribulose-5-phosphate 3-epimerase (EC 5.1.3.1), encoded by NZ_CP004387_1_3340496_3339825. KEGG R01529; MetaNetX MNXR104083.
- ATP + beta-D-Glucose → H+ + ADP + beta-D-Glucose 6-phosphate in the cytosol. ATP:beta-D-glucose 6-phosphotransferase (EC 2.7.1.1, 2.7.1.2), no gene assigned. KEGG R01600; MetaNetX MNXR107081.
- NAD + Retinol ⇌ H+ + Retinal + NADH in the cytosol. Retinol:NAD+ oxidoreductase (EC 1.1.1.1), no gene assigned. KEGG R02124; MetaNetX MNXR103439.
- H+ + NADH + Propanal ⇌ NAD + Optal in the cytosol. Propane-1,3-diol:NAD+ 1-oxidoreductase (EC 1.1.1.1), no gene assigned. KEGG R02377; MetaNetX MNXR95727.
- NAD + 2-phenylethanol ⇌ H+ + NADH + alpha-Tolualdehyde in the cytosol. Phenylethylalcohol:NAD+ oxidoreductase (EC 1.1.1.1), no gene assigned. KEGG R02611; MetaNetX MNXR95722.
- 3-Phospho-D-erythronate ⇌ H2O + Phosphoenol-4-deoxy-3-tetrulosonate in the cytosol. 3-Phospho-D-erythronate hydro-lyase (EC 4.2.1.11), encoded by NZ_CP004387_1_2719934_2718657. KEGG R04206; MetaNetX MNXR108733.
- NAD + Tyrosol ⇌ H+ + NADH + 4-Hydroxyphenylacetaldehyde in the cytosol. 4-Hydroxyphenylethanol:NAD+ oxidoreductase (EC 1.1.1.1), no gene assigned. KEGG R04304; MetaNetX MNXR108795.
- NAD + 5beta-Cholestane-3alpha,7alpha,26-triol ⇌ H+ + NADH + 3alpha,7alpha-Dihydroxy-5beta-cholestan-26-al in the cytosol. rxn03282 (EC 1.1.1.1), no gene assigned. KEGG R04805; MetaNetX MNXR109129.
- NAD + 3,4-Dihydroxyphenylethyleneglycol ⇌ H+ + NADH + 3,4-Dihydroxymandelaldehyde in the cytosol. 3,4-Dihydroxyphenylethyleneglycol:NAD+ oxidoreductase (EC 1.1.1.1), no gene assigned. KEGG R04880; MetaNetX MNXR94833.
- NAD + Isoamyl alcohol ⇌ H+ + NADH + 3-Methylbutanal in the cytosol. 3-Methylbutanol:NAD(P) oxidoreductase (EC 1.1.1.1), no gene assigned. MetaNetX MNXR95720.
- NAD + 1-Naphthalenemethanol ⇌ H+ + NADH + 1-Naphthaldehyde in the cytosol. 1-hydroxymethylnaphthalene:NAD+ oxidoreductase (EC 1.1.1.1), no gene assigned. KEGG R06917; MetaNetX MNXR110642.
- NAD + (2-Naphthyl)methanol ⇌ H+ + NADH + 2-Naphthaldehyde in the cytosol. (2-naphthyl)methanol:NAD+ oxidoreductase (EC 1.1.1.1), no gene assigned. KEGG R06927; MetaNetX MNXR110652.
- H+ + NADH + Chloral hydrate → H2O + NAD + Trichloroethanol in the cytosol. Trichloroethanol:NAD+ oxidoreductase (EC 1.1.1.1), no gene assigned. KEGG R07105; MetaNetX MNXR110813.
- H+ + NADH + Aldophosphamide ⇌ NAD + Alcophosphamide in the cytosol. alcophosphamide:NAD+ oxidoreductase (EC 1.1.1.1), no gene assigned. KEGG R08281; MetaNetX MNXR111836.
- NAD + 2-Phenyl-1,3-propanediol monocarbamate ⇌ H+ + NADH + 3-Carbamoyl-2-phenylpropionaldehyde in the cytosol. 2-phenyl-1,3-propanediol monocarbamate:NAD+ oxidoreductase (EC 1.1.1.1), no gene assigned. KEGG R08306; MetaNetX MNXR111858.
- NAD + 4-Hydroxy-5-phenyltetrahydro-1,3-oxazin-2-one ⇌ H+ + NADH + 5-Phenyl-1,3-oxazinane-2,4-dione in the cytosol. 4-hydroxy-5-phenyltetrahydro-1,3-oxazin-2-one:NAD+ oxidoreductase (EC 1.1.1.1), no gene assigned. KEGG R08310; MetaNetX MNXR111862.
- NAD + trans-3-Chloro-2-propene-1-ol ⇌ H+ + NADH + 3-Chloroallyl aldehyde in the cytosol. trans-3-Chloro-2-propene-1-ol:NAD+ oxidoreductase (EC 1.1.1.1), no gene assigned. KEGG R05233; MetaNetX MNXR109409.
- NAD + cis-3-Chloro-2-propene-1-ol ⇌ H+ + NADH + cis-3-Chloroallyl aldehyde in the cytosol. cis-3-Chloro-2-propene-1-ol:NAD+ oxidoreductase (EC 1.1.1.1), no gene assigned. KEGG R05234; MetaNetX MNXR109410.
- ATP + ALPHA-D-GLUCOSE → H+ + ADP + 6-O-phosphonato-alpha-D-glucopyranose in the cytosol. ATP:alpha-D-glucose 6-phosphotransferase (EC 2.7.1.1, 2.7.1.2), no gene assigned.
- 6-O-phosphonato-alpha-D-glucopyranose ⇌ 6-O-phosphonato-beta-D-fructofuranose in the cytosol. alpha-D-Glucose 6-phosphate ketol-isomerase (EC 5.3.1.9), encoded by NZ_CP004387_1_2322326_2320737.
- L-ribulose-5-phosphate ⇌ L-Xylulose 5-phosphate in the cytosol. Ribulose Phosphate 3 Epimerase (EC 5.1.3.1), encoded by NZ_CP004387_1_3340496_3339825.

Genes: NZ_CP004387_1_3834205_3835647, NZ_CP004387_1_1558581_1559489, NZ_CP004387_1_3024829_3025746, NZ_CP004387_1_2719934_2718657, NZ_CP004387_1_2322326_2320737, NZ_CP004387_1_178389_179402, NZ_CP004387_1_2243394_2241985, NZ_CP004387_1_179544_180698, NZ_CP004387_1_2409126_2409860, NZ_CP004387_1_3340496_3339825